1319815.3 (emmamglass/ProbioticsAndWomensHealth), a genome-scale metabolic model of Cetobacterium somerae ATCC BAA-474: subsystems with one or two reactions
The model file names no subsystems; reactions are grouped by the subsystem or pathway that their identifiers have in BiGG, VMH, KEGG or MetaCyc, so a group may be only a fragment of its pathway.
Identifiers like fgo:C4N16_05400 are KEGG genes, often of other species, which seem to stand in for this genome's matching genes.

1. Acetyl-Coa C-Acyltransferase, Putative / 3-Ketoacyl-Coa Thiolase, Putative, EC 2.3.1.16, 2.3.1.9
   Butyryl-CoA + Acetyl-CoA <-> 3-Oxohexanoyl-CoA + CoA  (cytosol)
   Genes: fgo:C4N16_05400 or fus:HMPREF0409_02366
Subsystem: Fatty acid elongation

1. Mipp1, EC 3.1.3.80
   DPG + H2O <-> 2-Phospho-D-glycerate + Phosphate  (cytosol)
   Genes: fmo:C4N19_07540
Subsystem: Rapoport-Luebering glycolytic shunt

1. Pyruvate Dehydrogenase, EC 1.2.1.-, 1.2.1.M10, 1.2.4.1
   NAD + CoA + Pyruvate <-> NADH + CO2 + Acetyl-CoA  (cytosol)
   Genes: nap:C3L23_03950 or seri:SERIO_v1c03440
Subsystem: pyruvate fermentation to acetate and lactate I

1. 2-Oxoglutarate dehydrogenase complex, EC 1.2.1.M9, 1.2.4.2, 1.8.1.4
   NAD + CoA + 2-Oxoglutarate <-> Succinyl-CoA + NADH + CO2  (cytosol)
   Genes: nap:C3L23_03950 or seri:SERIO_v1c03440
Subsystem: superpathway of cytosolic glycolysis (plants), pyruvate dehydrogenase and TCA cycle

1. Succinyl-Coa:Acetoacetate Coa-Transferase, EC 2.8.3.5
   Acetoacetate + Succinyl-CoA <-> Succinate + Acetoacetyl-CoA  (cytosol)
   Genes: bfv:C628_06315
Subsystem: Synthesis and degradation of ketone bodies

1. R06113, EC 3.2.1.122, 3.2.1.93
   H2O + Trehalose 6-phosphate <-> beta-D-Glucose + beta-D-Glucose 6-phosphate  (cytosol)
   Genes: fmo:C4N19_02535 or cbv:U729_1974 or fmo:C4N19_12965 or fmo:C4N19_02505
Subsystem: trehalose degradation I (low osmolarity)

1. 1-deoxy-1-imino-D-erythrose 4-phosphate synthase, EC 2.2.1.1
   Aminofructose 6-phosphate + ribose-5-phosphate <-> Iminoerythrose 4-phosphate + Sedoheptulose7-phosphate  (cytosol)
   Genes: apv:Apar_0129 or fmo:C4N19_05800 or fmo:C4N19_03755 or fmo:C4N19_05795 or ipo:Ilyop_1484
Subsystem: Biosynthesis of ansamycins

1. Transketolase, Putative, EC 2.2.1.1
   D-fructose-6-phosphate + Glyceraldehyde3-phosphate <-> D-Erythrose4-phosphate + D-Xylulose5-phosphate  (cytosol)
   Genes: apv:Apar_0129 or fmo:C4N19_05800 or fmo:C4N19_03755 or fmo:C4N19_05795 or ipo:Ilyop_1484
2. Sedoheptulose 1,7-Bisphosphate D-Glyceraldehyde-3-Phosphate-Lyase, EC 4.1.2.-, 4.1.2.13
   Glycerone-phosphate + D-Erythrose4-phosphate <-> Sedoheptulose 1,7-bisphosphate  (cytosol)
   Genes: fmo:C4N19_11285 or ful:C4N20_00020 or fmo:C4N19_04460
Subsystem: Carbon fixation in photosynthetic organisms

1. Acyl-Coa Oxidase, EC 1.3.3.6
   Hexanoyl-CoA + O2 -> H2O2 + (2E)-Hexenoyl-CoA  (cytosol)
   Genes: fnu:FN1424 or ipo:Ilyop_0278
Subsystem: fatty acid beta-oxidation II (peroxisome)

1. Phosphoenolpyruvate:glycerone phosphotransferase, EC 2.7.1.121
   Glycerone + Phosphoenolpyruvate -> Pyruvate + Glycerone-phosphate  (cytosol)
   Genes: ful:C4N20_15305 or ipo:Ilyop_0447 or ful:C4N20_15315 or rfs:C1I64_08745 or oan:Oant_4071 or fva:FV113G1_19750 or fgo:C4N16_05205 or led:BBK82_20850
Subsystem: glycerol degradation V

1. Cephalosporin-C acetylhdrolase, EC 3.1.1.41
   Cephalosporin C + H2O <-> Deacetylcephalosporin C + Acetate + H+  (cytosol)
   Genes: ful:C4N20_05240
Subsystem: Penicillin and cephalosporin biosynthesis

1. Beta-D-Glucosyl-2-Coumarinate Glucohydrolase, EC 3.2.1.21
   beta-D-Glucosyl-2-coumarinate + H2O <-> 2-Coumarinate + beta-D-Glucose  (cytosol)
   Genes: now:GBF35_11770 or noa:BKM31_32915
2. S-Adenosyl-L-Methionine:Caffeoyl-Coa 3-O-Methyltransferase, EC 2.1.1.104
   5-Hydroxyferuloyl-CoA + S-Adenosyl-L-methionine <-> Sinapoyl-CoA + S-Adenosyl-homocysteine + H+  (cytosol)
   Genes: fnu:FN0314
Subsystem: Phenylpropanoid biosynthesis

1. Estrone 3-sulfate sulfohydrolase, EC 3.1.6.1, 3.1.6.2
   Estrone 3-sulfate + H2O -> Estrone + Sulfate + H+  (cytosol)
   Genes: bhp:BHAMNSH16_00780 or aalg:AREALGSMS7_03288 or paej:H70737_17455 or vir:X953_15095
Subsystem: Steroid hormone biosynthesis

1. ATP:molybdopterin adenylyltransferase, EC 2.7.7.75
   Molybdopterin + ATP <-> 5'-O-{[({[(5aR,8R,9aR)-2-amino-4-oxo-6-sulfanyl-7-sulfido-3,5,5a,8,9a,10-hexahydro-4H-pyrano[3,2-g]pteridin-8-yl]methoxy}phosphinato)oxy]phosphinato}adenosine + PPi  (cytosol)
   Genes: lua:D4A81_10525 or roc:HF520_07335
2. Adenylyl-Molybdopterin:Molybdate Molybdate Transferase (Amp-Forming), EC 2.10.1.1
   Molybdate + 5'-O-{[({[(5aR,8R,9aR)-2-amino-4-oxo-6-sulfanyl-7-sulfido-3,5,5a,8,9a,10-hexahydro-4H-pyrano[3,2-g]pteridin-8-yl]methoxy}phosphinato)oxy]phosphinato}adenosine + H+ <-> Mo-molybdopterin + H2O + AMP  (cytosol)
   Genes: cbut:ATN24_12815 or dsa:Desal_3184 or iva:Isova_2221 or aai:AARI_04680 or swo:Swol_0801 or cad:Curi_c29290
Subsystem: molybdenum cofactor biosynthesis

1. rxn07573, EC 1.1.1.-
   3-Oxostearoyl-CoA + NADPH + H+ <-> 3-Hydroxystearoyl-CoA + NADP  (cytosol)
   Genes: byi:BYI23_D015940 or nci:NCTC10296_00600 or fva:FV113G1_21600 or fno:Fnod_0313
Subsystem: Biosynthesis of unsaturated fatty acids

1. GDPmannose:dolichyl-phosphate O-beta-D-mannosyltransferase, EC 2.4.1.83
   Dolichyl phosphate + H+ + GDP-mannose <-> Dolichyl phosphate D-mannose + GDP  (cytosol)
   Genes: thv:ADU37_CDS21580 or pprt:ET464_05240
2. Dolichyl-phosphate beta-glucosyltransferase, EC 2.4.1.117
   UDP-glucose + H+ + Dolichyl phosphate <-> Dolichyl beta-D-glucosyl phosphate + UDP  (cytosol)
   Genes: ppd:Ppro_2693
Subsystem: N-Glycan biosynthesis

1. (2-Aminoethyl)phosphonate:pyruvate aminotransferase, EC 2.6.1.37
   Ciliatine + Pyruvate <-> L-Alanine + Phosphonoacetaldehyde  (cytosol)
   Genes: fva:FV113G1_24060
2. 2-Phosphonoacetaldehyde phosphonohydrolase, EC 3.11.1.1
   Phosphonoacetaldehyde + H2O -> Phosphate + H+ + Acetaldehyde  (cytosol)
   Genes: ful:C4N20_00550
Subsystem: Phosphonate and phosphinate metabolism

1. Atp:3'-Dephospho-Coa 5-Triphosphoribosyltransferase, EC 2.4.2.52, 2.7.8.25
   ATP + Dephospho-CoA <-> 2'-(5''-triphosphoribosyl)-3'-dephospho-CoA + Adenine  (cytosol)
   Genes: ful:C4N20_02770 or auh:AWM75_07060
Subsystem: citrate lyase activation

1. N-cyclohexylformamide hydro-lyase, EC 4.2.1.103
   N-Cyclohexylformamide + H+ <-> Cyclohexyl isocyanide + H2O  (cytosol)
   Genes: pow:IJ21_33770 or gfe:Gferi_26160
2. epsilon-Caprolactone lactonohydrolase, EC 3.1.1.-, 3.1.1.17
   2-Oxepanone + H2O -> 6-Hydroxyhexanoate + H+  (cytosol)
   Genes: kphy:AOZ06_24390 or caf:AL524_12985 or lmoi:VV02_08280
Subsystem: Caprolactam degradation

1. Cmp-3-Deoxy-D-Manno-Oct-2-Ulosonate:(Kdo)2-Lipid Iva 3-Deoxy-D-Manno-Oct-2-Ulosonate Transferase [(2->8) Glycosidic Bond-Forming], EC 2.4.99.14
   CMP-KDO + kdo2-lipid iva <-> Kdo3-lipid IVA + CMP + H+  (cytosol)
   Genes: hmc:HYPMC_3826 or hhl:Halha_2401 or gsu:GSU2259 or hor:Hore_18890
Subsystem: Kdo transfer to lipid IVA III (Chlamydia)

1. beta-D-glucuronoside glucuronosohydrolase, EC 3.2.1.31
   Luteolin 7-O-[beta-D-glucuronosyl-(1->2)-beta-D-glucuronide]-4'-O-beta-D- glucuronide + H2O <-> Luteolin 7-O-beta-D-diglucuronide + beta-D-Glucuronic acid  (cytosol)
   Genes: lacy:A4V08_11330
Subsystem: Flavone and flavonol biosynthesis

1. Nadh-Dependent Fumarate Reductase, EC 1.3.1.6
   NAD + Succinate <-> NADH + H+ + Fumarate  (cytosol)
   Genes: aae:aq_835
Subsystem: Carbon fixation pathways in prokaryotes

1. 4-amino-5-aminomethyl-2-methylpyrimidine aminohydrolase, EC 3.5.99.2
   NH3 + Toxopyrimidine -> (4-amino-2-methylpyrimidin-5-yl)methanaminium + H2O + H+  (cytosol)
   Genes: cck:Ccar_02095
Subsystem: base-degraded thiamine salvage

1. 3-Ketolactose Hydrolase, EC 3.2.1.23
   3-Ketolactose + H2O <-> 3-Keto-beta-D-galactose + beta-D-Glucose  (cytosol)
   Genes: csep:CP523_07265 or ceu:A7L45_09335
Subsystem: lactose degradation II

1. L-threo-3-Methylaspartate carboxy-aminomethylmutase, EC 5.4.99.1
   L-threo-3-Methylaspartate <-> L-Glutamate  (cytosol)
   Genes: ipo:Ilyop_0555 or ful:C4N20_01160
2. L-threo-3-Methylaspartate ammonia-lyase, EC 4.3.1.2
   L-threo-3-Methylaspartate -> Mesaconate + NH3  (cytosol)
   Genes: fmo:C4N19_13190
Subsystem: C5-Branched dibasic acid metabolism

1. S-Methyl-5'-Thioadenosine Amidohydrolase, EC 3.5.4.31
   H2O + H+ + 5-Methylthioadenosine <-> 5'-Deoxy-5'-methylthioinosine + NH3  (cytosol)
   Genes: ipo:Ilyop_0722 or pshi:SAMEA2665130_2538 or barc:AOA65_0827 or ful:C4N20_05610
Subsystem: S-methyl-5'-thioadenosine degradation III

1. Glu-Trna(Gln):L-Glutamine Amido-Ligase(Adp-Forming), EC 6.3.5.7
   Glu-tRNA(Gln) + H2O + ATP + L-Glutamine <-> Gln-tRNA(Gln) + ADP + Phosphate + L-Glutamate + H+  (cytosol)
   Genes: ful:C4N20_10795 or fva:FV113G1_25740 or fva:FV113G1_25750
2. Asp-tRNA(Asn):L-glutamine amido-ligase (ADP-forming), EC 6.3.5.6
   Asn-tRNA(Asn) + ADP + Phosphate + L-Glutamate + 2 H+ <-> Asp-tRNA(Asn) + H2O + ATP + L-Glutamine  (cytosol)
   Genes: ful:C4N20_10795 or fva:FV113G1_25740 or fva:FV113G1_25750
Subsystem: Aminoacyl-tRNA biosynthesis

1. Acrylamidase, EC 3.5.1.4
   Acrylamide + H2O -> Acrylate + NH3  (cytosol)
   Genes: lagg:B0E33_10030
2. rxn03798, EC 2.8.3.1
   Acetate + Lactoyl-CoA <-> Acetyl-CoA + L-Lactate  (cytosol)
   Genes: ipo:Ilyop_0272
Subsystem: Styrene degradation

1. rxn04482
   (S)-4-Hydroxymandelate + FMN <-> 4-Hydroxybenzoylformate + FMNH2  (cytosol)
   Genes: ipo:Ilyop_0744
Subsystem: Biosynthesis of vancomycin group antibiotics

1. Carbonic acid hydro-lyase, EC 4.2.1.1
   H+ + H2CO3 <-> H2O + CO2  (cytosol)
   Genes: gpo:GPOL_c05130 or ipo:Ilyop_0793 or alg:AQULUS_11450
Subsystem: cyanate degradation

1. D-Ribose Pyranase, EC 5.-.-.-, 5.4.99.-, 5.4.99.62
   Ribose <-> beta-D-Ribofuranose  (cytosol)
   Genes: fmo:C4N19_02175
Subsystem: ribose phosphorylation

1. Chloroacetic acid halidohydrolase, EC 3.8.1.2, 3.8.1.3
   Chloroacetic acid + H2O <-> Cl- + H+ + Glycolate  (cytosol)
   Genes: cld:CLSPO_c10260 or mff:MFFC18_14860
Subsystem: Chlorocyclohexane and chlorobenzene degradation

1. octanoyl-[acp]:protein N6-octanoyltransferase, EC 2.3.1.181
   Apoprotein + Octanoyl-ACP <-> Protein N6-(octanoyl)lysine + H+ + ACP  (cytosol)
   Genes: bdo:EL88_08185
Subsystem: Lipoic acid metabolism

1. Udp-N-Acetyl-D-Glucosamine:Undecaprenyl-Phosphate N-Acetyl-D-Glucosamine Phosphotransferase, EC 2.7.8.33
   UDP-N-acetylglucosamine + Undecaprenylphosphate <-> Undecaprenyl diphospho N-acetyl-glucosamine + UMP  (cytosol)
   Genes: dti:Desti_2538
Subsystem: enterobacterial common antigen biosynthesis

1. S-Adenosyl-L-Methionine:Dtdp-3-Amino-3,4,6-Trideoxy-Alpha-D-Glucopyranose 3-N,N-Dimethyltransferase, EC 2.1.1.234
   dTDP-3-amino-3,4,6-trideoxy-alpha-D-glucose + 2 S-Adenosyl-L-methionine -> dTDP-alpha-D-desosamine + 2 S-Adenosyl-homocysteine + 2 H+  (cytosol)
   Genes: acti:UA75_17810
Subsystem: Polyketide sugar unit biosynthesis

1. (S)-3-Hydroxybutanoyl-CoA:NADP+ oxidoreductase, EC 1.1.1.157, 1.1.1.36
   3-Hydroxybutanoyl-CoA + NADP <-> NADPH + H+ + Acetoacetyl-CoA  (cytosol)
   Genes: tte:TTE0548
Subsystem: acetyl-CoA fermentation to butanoate II

1. Alcohol:Nad+ Oxidoreductase, EC 1.1.1.1
   (2-Naphthyl)methanol + NAD <-> 2-Naphthaldehyde + NADH + H+  (cytosol)
   Genes: ipo:Ilyop_1230 or cazo:G3A45_08695
2. 1-Hydroxymethylnaphthalene:Nad+ Oxidoreductase, EC 1.1.1.1
   1-Naphthalenemethanol + NAD <-> 1-Naphthaldehyde + NADH + H+  (cytosol)
   Genes: ipo:Ilyop_1230 or cazo:G3A45_08695
Subsystem: Naphthalene degradation

1. PYRIDOXINE-4-DEHYDROGENASE-RXN, EC 1.1.1.65
   Pyridoxol + NADP <-> Pyridoxal + NADPH + H+  (cytosol)
   Genes: talb:FTW19_14420 or acm:AciX9_3274
Subsystem: Vitamin B6 metabolism

1. D-Arabinose-5-Phosphate Aldose-Ketose-Isomerase, EC 5.3.1.13
   D-Ribulose5-phosphate <-> D-Arabinose5-phosphate  (cytosol)
   Genes: ful:C4N20_07735
Subsystem: superpathway of (Kdo)2-lipid A biosynthesis

1. RXN-9458.ce
   2 Fe2+ [extracellular] <-> 2 Fe2+ [cytosol]
Subsystem: iron reduction and absorption

1. rxn41427_c, EC 2.8.1.m
   2 Reduced-ferredoxins + 3 H+ + H2S + L-Aspartate4-semialdehyde <-> 2 Oxidized-ferredoxins + H2O + Homocysteine  (cytosol)
Subsystem: L-methionine biosynthesis IV (archaea)

1. Dihydrodipicolinic Acid Synthase, EC 4.2.1.52
   Pyruvate + L-Aspartate4-semialdehyde -> 2 H2O + H+ + Dihydrodipicolinate  (cytosol)
Subsystem: L-lysine biosynthesis I

1. nitrate transport in via nitrite antiport
   Nitrate [extracellular] + Nitrite [extracellular] <-> Nitrite [cytosol] + Nitrate [cytosol]
Subsystem: nitrate reduction I (denitrification)

1. SULFITE-REDUCTASE-FERREDOXIN-RXN, EC 1.8.7.1
   3 H2O + H2S + 6 Oxidized-ferredoxins <-> 6 H+ + Sulfite + 6 Reduced-ferredoxins  (cytosol)
Subsystem: assimilatory sulfate reduction II

1. Reduced Flavodoxin:Dinitrogen Oxidoreductase (Atp-Hydrolysing), EC 1.19.6.1
   N2 + 6 Reduced-flavodoxins + H2O + ATP + 7 H+ <-> 6 Oxidized-flavodoxins + ADP + Phosphate + 2 NH3  (cytosol)
Subsystem: nitrogen fixation II (flavodoxin)

1. R09996
   2 NO <-> O2 + N2  (cytosol)
Subsystem: nitrite-dependent anaerobic methane oxidation